Starch and sucrose metabolism in Bacillus subtilis subsp. subtilis str. 168
Subsystem of iBsu1147_modify-checkpoint (tibbdc/ecBSU1), a genome-scale metabolic model of Bacillus subtilis subsp. subtilis str. 168. It holds 6 reactions and 6 genes.
The model file names no subsystems; reactions are grouped by the subsystem or pathway that their identifiers have in BiGG, VMH, KEGG or MetaCyc, so a group may be only a fragment of its pathway.

1. Beta-glucosidase (EC 3.2.1.21);6-phospho-beta-glucosidase (EC 3.2.1.86)|Beta-glucosidase (EC 3.2.1.21)(BSU03410);6-phospho-beta-glucosidase (EC 3.2.1.86)|Beta-glucosidase (EC 3.2.1.21)(BSU39260) (R00026)
   Cellobiose, extracellular + H2O, extracellular ->  (extracellular space)
   Genes: bglH [BSU39260] or bglC [BSU03410] or gmuD [BSU05840]

2. Alpha-glucosidase (EC 3.2.1.20) (MALTly)
   H2O + Maltose -> 2 D-Glucose  (cytosol)
   Genes: yugT [BSU31290]

3. Alpha-glucosidase (EC 3.2.1.20) (SAGH)
   H2O + Sucrose <-> D-Fructose + D-Glucose  (cytosol)
   Genes: yugT [BSU31290]

4. Maltose-6'-phosphate glucosidase (EC 3.2.1.122) (MAL6PG)
   H2O + Maltose 6'-phosphate <-> D-Glucose 6-phosphate + D-Glucose  (cytosol)
   Genes: malA [BSU08180]

5. Maltose phosphorylase (EC 2.4.1.8) (MPL)
   H+ + Maltose + Orthophosphate <-> beta-D-Glucose 1-phosphate + D-Glucose  (cytosol)
   Genes: mdxK [BSU34570]

6. Maltose phosphorylase (EC 2.4.1.8) (R02727)
   H+ + Orthophosphate + alpha,alpha-Trehalose <-> beta-D-Glucose 1-phosphate + D-Glucose  (cytosol)
   Genes: mdxK [BSU34570]

Genes: bglH, bglC, gmuD, yugT, malA, mdxK